# Cardiolipin Biosynthesis CL(22:5(7Z,10Z,13Z,16Z,19Z)/22:5(7Z,10Z,13Z,16Z,19Z)/22:5(4Z,7Z,10Z,13Z,16Z)/20:3(11Z,14Z,17Z)) (SMP0342336)

Organism: Mus musculus
Category: Metabolite Pathway / Metabolic

## Description
Cardiolipin (CL) is an important component of the inner mitochondrial membrane where it constitutes about 20% of the total lipid composition. It is essential for the optimal function of numerous enzymes that are involved in mitochondrial energy metabolism (Wikipedia). Cardiolipin biosynthesis occurs mainly in the mitochondria, but there also exists an alternative synthesis route for CDP-diacylglycerol that takes place in the endoplasmic reticulum. This second route may supplement this pathway. All membrane-localized enzymes are coloured dark green in the image. First, dihydroxyacetone phosphate (or glycerone phosphate) from glycolysis is used by the cytosolic enzyme glycerol-3-phosphate dehydrogenase [NAD(+)] to synthesize sn-glycerol 3-phosphate. Second, the mitochondrial outer membrane enzyme glycerol-3-phosphate acyltransferase esterifies an acyl-group to the sn-1 position of sn-glycerol 3-phosphate to form 1-acyl-sn-glycerol 3-phosphate (lysophosphatidic acid or LPA). Third, the enzyme 1-acyl-sn-glycerol-3-phosphate acyltransferase converts LPA into phosphatidic acid (PA or 1,2-diacyl-sn-glycerol 3-phosphate) by esterifying an acyl-group to the sn-2 position of the glycerol backbone. PA is then transferred to the inner mitochondrial membrane to continue cardiolipin synthesis. Fourth, magnesium-dependent phosphatidate cytidylyltransferase catalyzes the conversion of PA into CDP-diacylglycerol. Fifth, CDP-diacylglycerol--glycerol-3-phosphate 3-phosphatidyltransferase synthesizes phosphatidylglycerophosphate (PGP). Sixth, phosphatidylglycerophosphatase and protein-tyrosine phosphatase dephosphorylates PGP to form phosphatidylglycerol (PG). Last, cardiolipin synthase catalyzes the synthesis of cardiolipin by transferring a phosphatidyl group from a second CDP-diacylglycerol to PG. It requires a divalent metal cation cofactor.

## Proteins
Glycerol-3-phosphate dehydrogenase [NAD(+)], cytoplasmic (Gpd1, P13707); Glycerol-3-phosphate dehydrogenase [NAD(+)], cytoplasmic (Gpd1, Q5DTS5); 1-Acyl-sn-glycerol-3-phosphate acyltransferase epsilon (Agpat5, Q9D1E8); 1-acyl-sn-glycerol-3-phosphate acyltransferase epsilon (Agpat5, Q8CGN6); Phosphatidate cytidylyltransferase 2 (Cds2, Q99L43); Phosphatidate cytidylyltransferase 2 (Cds2, Q6NSU1); CDP-diacylglycerol--glycerol-3-phosphate 3-phosphatidyltransferase, mitochondrial (Pgs1, Q8BHF7); CDP-diacylglycerol--glycerol-3-phosphate 3-phosphatidyltransferase, mitochondrial (Pgs1, Q8R4R7); Phosphatidylglycerophosphatase and protein-tyrosine phosphatase 1 (Ptpmt1, Q66GT5); Phosphatidylglycerophosphatase and protein-tyrosine phosphatase 1 (Ptpmt1, Q9D622); Glycerol-3-phosphate acyltransferase; Cardiolipin synthase

## Genes in the diagram
Gpam, Crls1

## Metabolites
CDP-DG(22:5(7Z,10Z,13Z,16Z,19Z)/22:5(7Z,10Z,13Z,16Z,19Z)); Clupanodonoyl-CoA; Coenzyme A; Cytidine monophosphate; Cytidine triphosphate; Dihydroxyacetone phosphate; Glycerol 3-phosphate; Hydrogen Ion; LysoPA(22:5(7Z,10Z,13Z,16Z,19Z)/0:0); NAD; NADH; PA(22:5(7Z,10Z,13Z,16Z,19Z)/22:5(7Z,10Z,13Z,16Z,19Z)); PG(16:0/16:0); PGP(22:5(7Z,10Z,13Z,16Z,19Z)/22:5(7Z,10Z,13Z,16Z,19Z)); Phosphate; Pyrophosphate; Water

## Reactions among these elements
1. Dihydroxyacetone phosphate + NADH => Glycerol 3-phosphate + NAD; enzyme: Glycerol-3-phosphate dehydrogenase [NAD(+)], cytoplasmic (Gpd1)
2. Clupanodonoyl-CoA + Glycerol 3-phosphate => Coenzyme A + LysoPA(22:5(7Z,10Z,13Z,16Z,19Z)/0:0); enzyme: Glycerol-3-phosphate acyltransferase (Gpam)
3. LysoPA(22:5(7Z,10Z,13Z,16Z,19Z)/0:0) + Clupanodonoyl-CoA => PA(22:5(7Z,10Z,13Z,16Z,19Z)/22:5(7Z,10Z,13Z,16Z,19Z)) + Coenzyme A; enzyme: 1-Acyl-sn-glycerol-3-phosphate acyltransferase epsilon (Agpat5)
4. Cytidine triphosphate + PA(22:5(7Z,10Z,13Z,16Z,19Z)/22:5(7Z,10Z,13Z,16Z,19Z)) => Pyrophosphate + CDP-DG(22:5(7Z,10Z,13Z,16Z,19Z)/22:5(7Z,10Z,13Z,16Z,19Z)); enzyme: Phosphatidate cytidylyltransferase 2 (Cds2)
5. CDP-DG(22:5(7Z,10Z,13Z,16Z,19Z)/22:5(7Z,10Z,13Z,16Z,19Z)) + Glycerol 3-phosphate => PGP(22:5(7Z,10Z,13Z,16Z,19Z)/22:5(7Z,10Z,13Z,16Z,19Z)) + Cytidine monophosphate; enzyme: CDP-diacylglycerol--glycerol-3-phosphate 3-phosphatidyltransferase, mitochondrial (Pgs1)

## References
PMID 3027100, PMID 3755721, PMID 3015943, PMID 1721057, PMID 16682971, PMID 16141072